EMBL GEMs Photobacterium leiognathi ATCC 25521: Transport, Outer Membrane Porin (part 1 of 2)
Organism: Photobacterium leiognathi ATCC 25521
201 reactions and 7 genes.
The model file names no subsystems; reactions are grouped by the subsystem or pathway that their identifiers have in BiGG, VMH, KEGG or MetaCyc, so a group may be only a fragment of its pathway.

1. (S)-Propane-1,2-diol transport via diffusion (extracellular to periplasm) (12PPDStex)
   (S)-Propane-1,2-diol [extracellular space] <=> (S)-Propane-1,2-diol [periplasm]
   Genes: WP_008986744.1 or WP_045064025.1

2. 23cAMP transport via diffusion (extracellular to periplasm) (23CAMPtex)
   2',3'-Cyclic AMP [extracellular space] <=> 2',3'-Cyclic AMP [periplasm]
   Genes: WP_008986744.1 or WP_045064025.1

3. 23cCMP transport via diffusion (extracellular to periplasm) (23CCMPtex)
   2',3'-Cyclic CMP [extracellular space] <=> 2',3'-Cyclic CMP [periplasm]
   Genes: WP_008986744.1 or WP_045064025.1

4. 23cGMP transport via diffusion (extracellular to periplasm) (23CGMPtex)
   2',3'-Cyclic GMP [extracellular space] <=> 2',3'-Cyclic GMP [periplasm]
   Genes: WP_008986744.1 or WP_045064025.1

5. 23cUMP transport via diffusion (extracellular to periplasm) (23CUMPtex)
   2',3'-Cyclic UMP [extracellular space] <=> 2',3'-Cyclic UMP [periplasm]
   Genes: WP_008986744.1 or WP_045064025.1

6. 3AMP transport via diffusion (extracellular to periplasm) (3AMPtex)
   3'-AMP [extracellular space] <=> 3'-AMP [periplasm]
   Genes: WP_008986744.1 or WP_045064025.1

7. 3CMP transport via diffusion (extracellular to periplasm) (3CMPtex)
   3'-cmp [extracellular space] <=> 3'-cmp [periplasm]
   Genes: WP_008986744.1 or WP_045064025.1

8. 3GMP transport via diffusion (extracellular to periplasm) (3GMPtex)
   3'-GMP [extracellular space] <=> 3'-GMP [periplasm]
   Genes: WP_008986744.1 or WP_045064025.1

9. 3 hydroxyphenylacetic acid transport via diffusion extracellular to periplasm (3hoxpactex)
   3 Hydroxyphenylacetic acid [extracellular space] <=> 3 Hydroxyphenylacetic acid [periplasm]
   Genes: WP_008986744.1 or WP_045064025.1 or WP_045065309.1 or WP_080892235.1

10. 3-hydroxypropionate transport via diffusion (extracellular to periplasm) (3HPPtex)
   3-Hydroxypropanoate [extracellular space] <=> 3-Hydroxypropanoate [periplasm]
   Genes: WP_008986744.1 or WP_045064025.1

11. LalaDgluMdap (tripeptide) transport via diffusion (extracellular to periplasm) (3PEPTtex)
   L-alanine-D-glutamate-meso-2,6-diaminoheptanedioate [extracellular space] <=> L-alanine-D-glutamate-meso-2,6-diaminoheptanedioate [periplasm]
   Genes: WP_008986744.1 or WP_045064025.1

12. 3UMP transport via diffusion (extracellular to periplasm) (3UMPtex)
   3'-UMP [extracellular space] <=> 3'-UMP [periplasm]
   Genes: WP_008986744.1 or WP_045064025.1

13. 4-hydroxyphenylacetaldehyde transport via diffusion (extracellular to periplasm) (4HOXPACDtex)
   4-Hydroxyphenylacetaldehyde [extracellular space] <=> 4-Hydroxyphenylacetaldehyde [periplasm]
   Genes: WP_008986744.1 or WP_045064025.1

14. LalaDgluMdapDala (pentapeptide) transport via diffusion (extracellular to periplasm) (4PEPTtex)
   L-alanine-D-glutamate-meso-2,6-diaminoheptanedioate-D-alanine [extracellular space] <=> L-alanine-D-glutamate-meso-2,6-diaminoheptanedioate-D-alanine [periplasm]
   Genes: WP_008986744.1 or WP_045064025.1

15. 4-aminobutyrate transport via diffusion (extracellular to periplasm) (ABUTtex)
   4-Aminobutanoate [extracellular space] <=> 4-Aminobutanoate [periplasm]
   Genes: WP_008986744.1 or WP_045064025.1

16. Acetoacetate transport via diffusion (extracellular to periplasm) (ACACtex)
   Acetoacetate [extracellular space] <=> Acetoacetate [periplasm]
   Genes: WP_008986744.1 or WP_045064025.1

17. Acetaldehyde transport via diffusion (extracellular to periplasm) (ACALDtex)
   Acetaldehyde [extracellular space] <=> Acetaldehyde [periplasm]
   Genes: WP_008986744.1 or WP_045064025.1

18. N-acetyl-D-galactosamine 1-phosphate transport via diffusion (extracellular to periplasm) (ACGAL1Ptex)
   N-Acetyl-D-galactosamine 1-phosphate [extracellular space] <=> N-Acetyl-D-galactosamine 1-phosphate [periplasm]
   Genes: WP_008986744.1 or WP_045064025.1

19. N-acetyl-D-glucosamine 1-phosphate transport via diffusion (extracellular to periplasm) (ACGAM1Ptex)
   N-Acetyl-D-glucosamine 1-phosphate [extracellular space] <=> N-Acetyl-D-glucosamine 1-phosphate [periplasm]
   Genes: WP_008986744.1 or WP_045064025.1

20. N-Acetyl-D-glucosamine transport via diffusion (extracellular to periplasm) (ACGAtex)
   N-Acetyl-D-glucosamine [extracellular space] <=> N-Acetyl-D-glucosamine [periplasm]
   Genes: WP_008986744.1 or WP_045064025.1

21. N-acetylmuramate transport via diffusion (extracellular to periplasm) (ACMUMtex)
   N-Acetylmuramate [extracellular space] => N-Acetylmuramate [periplasm]
   Genes: WP_008986744.1 or WP_045064025.1

22. Acetate transport via diffusion (extracellular to periplasm) (ACtex)
   Acetate [extracellular space] <=> Acetate [periplasm]
   Genes: WP_008986744.1 or WP_042117399.1 or WP_045064025.1

23. Adenine transport via diffusion (extracellular to periplasm) (ADEtex)
   Adenine [extracellular space] <=> Adenine [periplasm]
   Genes: WP_008986744.1 or WP_045064025.1

24. Agmatine transport via diffusion (extracellular to periplasm) (AGMtex)
   Agmatine [extracellular space] <=> Agmatine [periplasm]
   Genes: WP_008986744.1 or WP_045064025.1

25. D-alanyl-D-alanine (DalaDala) transport via diffusion (extracellular to periplasm) (ALAALAtex)
   D-Alanyl-D-alanine [extracellular space] <=> D-Alanyl-D-alanine [periplasm]
   Genes: WP_008986744.1 or WP_045064025.1

26. L-alanine transport via diffusion (extracellular to periplasm) (ALAtex)
   L-Alanine [extracellular space] <=> L-Alanine [periplasm]
   Genes: WP_008986744.1 or WP_045064025.1

27. Allantoin transport via diffusion (extracellular to periplasm) (ALLTNtex)
   Allantoin [extracellular space] <=> Allantoin [periplasm]
   Genes: WP_008986744.1 or WP_045064025.1

28. AMP transport via diffusion (extracellular to periplasm) (AMPtex)
   AMP [extracellular space] <=> AMP [periplasm]
   Genes: WP_008986744.1 or WP_045064025.1

29. GlcNAc-anhMurNAc transport via diffusion (extracellular to periplasm) (ANHGMtex)
   N-Acetyl-D-glucosamine(anhydrous)N-Acetylmuramic acid [extracellular space] <=> N-Acetyl-D-glucosamine(anhydrous)N-Acetylmuramic acid [periplasm]
   Genes: WP_008986744.1 or WP_045064025.1

30. L-arabinose transport via diffusion (extracellular to periplasm) (ARBtex)
   L-Arabinose [extracellular space] <=> L-Arabinose [periplasm]
   Genes: WP_008986744.1 or WP_045064025.1

31. L-arginine transport via diffusion (extracellular to periplasm) (ARGtex)
   L-Arginine [extracellular space] <=> L-Arginine [periplasm]
   Genes: WP_008986744.1 or WP_045064025.1

32. L-asparagine transport via diffusion (extracellular to periplasm) (ASNtex)
   L-Asparagine [extracellular space] <=> L-Asparagine [periplasm]
   Genes: WP_008986744.1 or WP_045064025.1

33. Arsenite transport via diffusion (extracellular to periplasm) (ASO3tex)
   Arsenite [extracellular space] <=> Arsenite [periplasm]
   Genes: WP_008986744.1 or WP_045064025.1

34. L-aspartate transport via diffusion (extracellular to periplasm) (ASPtex)
   L-Aspartate [extracellular space] <=> L-Aspartate [periplasm]
   Genes: WP_008986744.1 or WP_045064025.1

35. Butyrate transport via diffusion (extracellular to periplasm) (BUTtex)
   Butyrate (n-C4:0) [extracellular space] <=> Butyrate (n-C4:0) [periplasm]
   Genes: WP_008986744.1 or WP_042117399.1 or WP_045064025.1

36. Calcium (Ca+2) transport via diffusion (extracellular to periplasm) (CA2tex), EC 3.6.3.8
   Calcium [extracellular space] <=> Calcium [periplasm]
   Genes: WP_008986744.1 or WP_042117399.1 or WP_045064025.1

37. Cadmium (Cd+2) transport via diffusion (extracellular to periplasm) (CD2tex)
   Cadmium [extracellular space] <=> Cadmium [periplasm]
   Genes: WP_008986744.1 or WP_042117399.1 or WP_045064025.1

38. L-Cysteinylglycine transport via diffusion (extracellular to periplasm) (CGLYtex)
   Cys-Gly [extracellular space] <=> Cys-Gly [periplasm]
   Genes: WP_008986744.1 or WP_045064025.1

39. Choline transport via diffusion (extracellular to periplasm) (CHLtex)
   Choline [extracellular space] <=> Choline [periplasm]
   Genes: WP_008986744.1 or WP_045064025.1

40. Chitobiose transport via diffusion (extracellular to periplasm) (CHTBStex)
   N,N'-diacetylchitobiose [extracellular space] <=> N,N'-diacetylchitobiose [periplasm]
   Genes: WP_008986744.1 or WP_045064025.1

41. Cellobiose transport transport via diffusion extracellular to periplasm (CLBtex)
   Cellobiose [extracellular space] <=> Cellobiose [periplasm]
   Genes: WP_008986744.1 or WP_045064025.1 or WP_045065309.1 or WP_080892235.1

42. Cellobiose transport via permease (CLBtpp)
   Cellobiose [periplasm] => Cellobiose [cytosol]

43. Chloride (Cl-1) transport via diffusion (extracellular to periplasm) (CLtex)
   Chloride [extracellular space] <=> Chloride [periplasm]
   Genes: WP_008986744.1 or WP_042117399.1 or WP_045064025.1

44. CMP transport via diffusion (extracellular to periplasm) (CMPtex)
   CMP [extracellular space] <=> CMP [periplasm]
   Genes: WP_008986744.1 or WP_045064025.1

45. Chloramphenicol transport via diffusion (extracellular to periplasm) (CMtex)
   Chloramphenicol [extracellular space] <=> Chloramphenicol [periplasm]
   Genes: WP_008986744.1 or WP_045064025.1

46. CO2 transport via diffusion (extracellular to periplasm) (CO2tex)
   CO2 [extracellular space] <=> CO2 [periplasm]
   Genes: WP_008986744.1 or WP_042117399.1 or WP_045064025.1

47. Cobalt (Co+2) transport via diffusion (extracellular to periplasm) (COBALT2tex)
   Co2+ [extracellular space] <=> Co2+ [periplasm]
   Genes: WP_008986744.1 or WP_042117399.1 or WP_045064025.1

48. Copper (Cu+2) transport via diffusion (extracellular to periplasm) (CU2tex)
   Cu2+ [extracellular space] <=> Cu2+ [periplasm]
   Genes: WP_008986744.1 or WP_042117399.1 or WP_045064025.1

49. Cyanide transport via diffusion (extracellular to periplasm) (CYANtex)
   Hydrogen cyanide [extracellular space] <=> Hydrogen cyanide [periplasm]
   Genes: WP_008986744.1 or WP_045064025.1

50. L-cysteine transport via diffusion (extracellular to periplasm) (CYStex)
   L-Cysteine [extracellular space] <=> L-Cysteine [periplasm]
   Genes: WP_008986744.1 or WP_045064025.1

51. Cytidine transport via diffusion (extracellular to periplasm) (CYTDtex)
   Cytidine [extracellular space] <=> Cytidine [periplasm]
   Genes: WP_008986744.1 or WP_045064025.1

52. D-Alanine transport via diffusion (extracellular to periplasm) (DALAtex)
   D-Alanine [extracellular space] <=> D-Alanine [periplasm]
   Genes: WP_008986744.1 or WP_045064025.1

53. DAMP transport via diffusion (extracellular to periplasm) (DAMPtex)
   DAMP [extracellular space] <=> DAMP [periplasm]
   Genes: WP_008986744.1 or WP_045064025.1

54. D-arabinose transport via diffusion (extracellular to periplasm) (DARBtex)
   D Arabinose [extracellular space] <=> D Arabinose [periplasm]
   Genes: WP_008986744.1 or WP_045064025.1 or WP_045065309.1 or WP_080892235.1

55. Decanoate transport via diffusion (extracellular to periplasm) (DCAtex)
   Decanoate (n-C10:0) [extracellular space] <=> Decanoate (n-C10:0) [periplasm]
   Genes: WP_008986744.1 or WP_045064025.1

56. DCMP transport via diffusion (extracellular to periplasm) (DCMPtex)
   DCMP [extracellular space] <=> DCMP [periplasm]
   Genes: WP_008986744.1 or WP_045064025.1

57. 2-dehydro-3-deoxy-D-gluconate transport via diffusion (extracellular to periplasm) (DDGLCNtex)
   2-Dehydro-3-deoxy-D-gluconate [extracellular space] <=> 2-Dehydro-3-deoxy-D-gluconate [periplasm]
   Genes: WP_008986744.1 or WP_045064025.1

58. DGMP transport via diffusion (extracellular to periplasm) (DGMPtex)
   DGMP [extracellular space] <=> DGMP [periplasm]
   Genes: WP_008986744.1 or WP_045064025.1

59. Deoxyguanosine transport via diffusion (extracellular to periplasm) (DGSNtex)
   Deoxyguanosine [extracellular space] <=> Deoxyguanosine [periplasm]
   Genes: WP_008986744.1 or WP_045064025.1

60. Dihydroxyacetone transport via diffusion (extracellular to periplasm) (DHAtex)
   Dihydroxyacetone [extracellular space] <=> Dihydroxyacetone [periplasm]
   Genes: WP_008986744.1 or WP_045064025.1

61. DIMP transport via diffusion (extracellular to periplasm) (DIMPtex)
   DIMP [extracellular space] <=> DIMP [periplasm]
   Genes: WP_008986744.1 or WP_045064025.1

62. Deoxyinosine transport via diffusion (extracellular to periplasm) (DINStex)
   Deoxyinosine [extracellular space] <=> Deoxyinosine [periplasm]
   Genes: WP_008986744.1 or WP_045064025.1

63. D-lactate transport via diffusion (extracellular to periplasm) (D_LACtex)
   D-Lactate [extracellular space] <=> D-Lactate [periplasm]
   Genes: WP_008986744.1 or WP_045064025.1

64. Dimethyl sulfoxide transport via diffusion (extracellular to periplasm) (DMSOtex)
   Dimethyl sulfoxide [extracellular space] <=> Dimethyl sulfoxide [periplasm]
   Genes: WP_008986744.1 or WP_045064025.1

65. Dimethyl sulfide transport via diffusion (extracellular to periplasm) (DMStex)
   Dimethyl sulfide [extracellular space] <=> Dimethyl sulfide [periplasm]
   Genes: WP_008986744.1 or WP_045064025.1

66. Doxorubicin transport via diffusion (extracellular to periplasm) (DOXRBCNtex)
   Doxorubicin [extracellular space] <=> Doxorubicin [periplasm]
   Genes: WP_008986744.1 or WP_045064025.1

67. Deoxyribose transport via diffusion extracellular to periplasm (DRIBtex)
   Deoxyribose [extracellular space] <=> Deoxyribose [periplasm]
   Genes: WP_045064025.1 or WP_080892235.1

68. DTMP transport via diffusion (extracellular to periplasm) (DTMPtex)
   DTMP [extracellular space] <=> DTMP [periplasm]
   Genes: WP_008986744.1 or WP_045064025.1

69. DUMP transport via diffusion (extracellular to periplasm) (DUMPtex)
   DUMP [extracellular space] <=> DUMP [periplasm]
   Genes: WP_008986744.1 or WP_045064025.1

70. Ethanolamine transport via diffusion (extracellular) (ETHAtex)
   Ethanolamine [extracellular space] <=> Ethanolamine [periplasm]
   Genes: WP_008986744.1 or WP_045064025.1

71. Ethanol transport via diffusion (extracellular to periplasm) (ETOHtex)
   Ethanol [extracellular space] <=> Ethanol [periplasm]
   Genes: WP_008986744.1 or WP_042117399.1 or WP_045064025.1

72. Fructose 6-phosphate transport via diffusion (extracellular to periplasm) (F6Ptex)
   D-Fructose 6-phosphate [extracellular space] <=> D-Fructose 6-phosphate [periplasm]
   Genes: WP_008986744.1 or WP_045064025.1

73. Formaldehyde transport via diffusion (extracellular to periplasm) (FALDtex)
   Formaldehyde [extracellular space] <=> Formaldehyde [periplasm]
   Genes: WP_008986744.1 or WP_045064025.1

74. Iron (II) transport via diffusion (extracellular to periplasm) (FE2tex)
   Fe2+ [extracellular space] <=> Fe2+ [periplasm]
   Genes: WP_008986744.1 or WP_042117399.1 or WP_045064025.1

75. Iron (III) transport via diffusion (extracellular to periplasm) (FE3tex)
   Fe3+ [extracellular space] <=> Fe3+ [periplasm]
   Genes: WP_008986744.1 or WP_042117399.1 or WP_045064025.1

76. Formate transport via diffusion (extracellular to periplasm) (FORtex)
   Formate [extracellular space] <=> Formate [periplasm]
   Genes: WP_008986744.1 or WP_042117399.1 or WP_045064025.1

77. D-fructose transport via diffusion (extracellular to periplasm) (FRUtex)
   D-Fructose [extracellular space] <=> D-Fructose [periplasm]
   Genes: WP_008986744.1 or WP_045064025.1

78. Fumarate transport via diffusion (extracellular to periplasm) (FUMtex)
   Fumarate [extracellular space] <=> Fumarate [periplasm]
   Genes: WP_008986744.1 or WP_045064025.1

79. Fusidic acid transport via diffusion (extracellular to periplasm) (FUSAtex)
   Fusidic acid [extracellular space] <=> Fusidic acid [periplasm]
   Genes: WP_008986744.1 or WP_045064025.1

80. D-glucose 1-phosphate transport via diffusion (G1Ptex)
   D-Glucose 1-phosphate [extracellular space] <=> D-Glucose 1-phosphate [periplasm]
   Genes: WP_008986744.1 or WP_045064025.1

81. Glycero-3-phosphocholine transport via diffusion (extracellular to periplasm) (G3PCtex)
   Sn-Glycero-3-phosphocholine [extracellular space] <=> Sn-Glycero-3-phosphocholine [periplasm]
   Genes: WP_008986744.1 or WP_045064025.1

82. Glycero-3-phosphoethanolamine transport via diffusion (extracellular to periplasm) (G3PEtex)
   Sn-Glycero-3-phosphoethanolamine [extracellular space] <=> Sn-Glycero-3-phosphoethanolamine [periplasm]
   Genes: WP_008986744.1 or WP_045064025.1

83. Glycerophoglycerol transport via diffusion (extracellular to periplasm) (G3PGtex)
   Glycerophosphoglycerol [extracellular space] <=> Glycerophosphoglycerol [periplasm]
   Genes: WP_008986744.1 or WP_045064025.1

84. Glycero-3-phospho-1-inositol transport via diffusion (extracellular to periplasm) (G3PItex)
   Sn-Glycero-3-phospho-1-inositol [extracellular space] <=> Sn-Glycero-3-phospho-1-inositol [periplasm]
   Genes: WP_008986744.1 or WP_045064025.1

85. Glycerophosphserine transport via diffusion (extracellular to periplasm) (G3PStex)
   Glycerophosphoserine [extracellular space] <=> Glycerophosphoserine [periplasm]
   Genes: WP_008986744.1 or WP_045064025.1

86. Glucose 6-phosphate transport via diffusion (extracellular to periplasm) (G6Ptex)
   D-Glucose 6-phosphate [extracellular space] <=> D-Glucose 6-phosphate [periplasm]
   Genes: WP_008986744.1 or WP_045064025.1

87. D-galactose 1-phosphate transport via diffusion (extracellular to periplasm) (GAL1Ptex)
   Alpha-D-Galactose 1-phosphate [extracellular space] <=> Alpha-D-Galactose 1-phosphate [periplasm]
   Genes: WP_008986744.1 or WP_045064025.1

88. Beta D-galactose transport via diffusion (extracellular to periplasm) (GALBDtex)
   Beta D-Galactose [extracellular space] <=> Beta D-Galactose [periplasm]
   Genes: WP_008986744.1 or WP_045064025.1

89. D-galactose transport via diffusion (extracellular to periplasm) (GALtex)
   D-Galactose [extracellular space] <=> D-Galactose [periplasm]
   Genes: WP_008986744.1 or WP_045064025.1

90. Galactitol transport via diffusion (extracellular to periplasm) (GALTtex)
   Galactitol [extracellular space] <=> Galactitol [periplasm]
   Genes: WP_008986744.1 or WP_045064025.1

91. D-glucosamine 6-phosphate transport via diffusion (extracellular to periplasm) (GAMAN6Ptex)
   D-Glucosamine 6-phosphate [extracellular space] <=> D-Glucosamine 6-phosphate [periplasm]
   Genes: WP_008986744.1 or WP_045064025.1

92. D-gluconate transport via diffusion (extracellular to periplasm) (GLCNtex)
   D-Gluconate [extracellular space] <=> D-Gluconate [periplasm]
   Genes: WP_008986744.1 or WP_045064025.1

93. Glucose transport via diffusion (extracellular to periplasm) (GLCtex)
   D-Glucose [extracellular space] <=> D-Glucose [periplasm]
   Genes: WP_008986744.1 or WP_045064025.1

94. D-glucuronate 1-phosphate transport via diffusion (extracellular to periplasm) (GLCUR1Ptex)
   D-Glucuronate 1-phosphate [extracellular space] <=> D-Glucuronate 1-phosphate [periplasm]
   Genes: WP_008986744.1 or WP_045064025.1

95. D-glucuronat transport via diffusion (extracellular to periplasm) (GLCURtex)
   D-Glucuronate [extracellular space] <=> D-Glucuronate [periplasm]
   Genes: WP_008986744.1 or WP_042117399.1 or WP_045064025.1

96. L-glutamine transport via diffusion (extracellular to periplasm) (GLNtex)
   L-Glutamine [extracellular space] <=> L-Glutamine [periplasm]
   Genes: WP_008986744.1 or WP_045064025.1

97. L-glutamate transport via diffusion (extracellular to periplasm) (GLUtex)
   L-Glutamate [extracellular space] <=> L-Glutamate [periplasm]
   Genes: WP_008986744.1 or WP_045064025.1

98. Glyceraldehyde transport via diffusion (extracellular to periplasm) (GLYALDtex)
   D-Glyceraldehyde [extracellular space] <=> D-Glyceraldehyde [periplasm]
   Genes: WP_008986744.1 or WP_045064025.1

99. Glycine betaine transport via diffusion (extracellular to periplasm) (GLYBtex)
   Glycine betaine [extracellular space] <=> Glycine betaine [periplasm]
   Genes: WP_008986744.1 or WP_045064025.1